Shewanella_baltica_S4_bc04__testmultiplegenomes_RAST_fbamodel_SEED_model (TheMEMOLab/SalmonMicrobialGenomeAtlas_SMGA): molybdenum cofactor biosynthesis
Organism: Shewanella baltica
6 reactions and 9 genes.
The model file names no subsystems; reactions are grouped by the subsystem or pathway that their identifiers have in BiGG, VMH, KEGG or MetaCyc, so a group may be only a fragment of its pathway.

1. adenylyltransferase and sulfurtransferase MOCS3, EC 2.7.7.80
   PPi + Carboxyadenylated-MPT-synthases → ATP + MPT Synthases  (cytosol_0)
   Genes: Shewanella_baltica_S4_bc04__testmultiplegenomes.RAST.CDS.244

2. thiocarboxylated molybdopterin synthase cyclic pyranopterin monophosphate sulfurtransferase, EC 2.8.1.12
   Molybdopterin + 2 MPT Synthases → H2O + 8-amino-2,12,12-trihydroxy-4,4a,5a,6,9,10,11,11a,12,12a-decahydro-[1,3,2]dioxaphosphinino[4',5':5,6]pyrano[3,2-g]pteridine 2-oxide + 2 Thiocarboxylated-MPT-synthases  (cytosol_0)
   Genes: Shewanella_baltica_S4_bc04__testmultiplegenomes.RAST.CDS.5516

3. rxn45996_c0, EC 4.6.1.17
   H2O + (8S)-3',8-cyclo-7,8-dihydroguanosine 5'-triphosphate ⇌ PPi + 8-amino-2,12,12-trihydroxy-4,4a,5a,6,9,10,11,11a,12,12a-decahydro-[1,3,2]dioxaphosphinino[4',5':5,6]pyrano[3,2-g]pteridine 2-oxide  (cytosol_0)
   Genes: Shewanella_baltica_S4_bc04__testmultiplegenomes.RAST.CDS.5518

4. rxn45425_c0, EC 4.1.99.22
   S-Adenosyl-L-methionine + GTP + A(H2) ⇌ L-Methionine + H+ + 5'-Deoxyadenosine + an oxidized electron carrier + (8S)-3',8-cyclo-7,8-dihydroguanosine 5'-triphosphate  (cytosol_0)
   Genes: Shewanella_baltica_S4_bc04__testmultiplegenomes.RAST.CDS.5875 or Shewanella_baltica_S4_bc04__testmultiplegenomes.RAST.CDS.5519

5. ATP:molybdopterin adenylyltransferase, EC 2.7.7.75
   ATP + Molybdopterin ⇌ PPi + 5'-O-{[({[(5aR,8R,9aR)-2-amino-4-oxo-6-sulfanyl-7-sulfido-3,5,5a,8,9a,10-hexahydro-4H-pyrano[3,2-g]pteridin-8-yl]methoxy}phosphinato)oxy]phosphinato}adenosine  (cytosol_0)
   Genes: Shewanella_baltica_S4_bc04__testmultiplegenomes.RAST.CDS.153

6. adenylyl molybdopterin molybdate molybdate transferase AMP forming, EC 2.10.1.1
   H+ + Molybdate + 5'-O-{[({[(5aR,8R,9aR)-2-amino-4-oxo-6-sulfanyl-7-sulfido-3,5,5a,8,9a,10-hexahydro-4H-pyrano[3,2-g]pteridin-8-yl]methoxy}phosphinato)oxy]phosphinato}adenosine → H2O + AMP + Mo-molybdopterin  (cytosol_0)
   Genes: Shewanella_baltica_S4_bc04__testmultiplegenomes.RAST.CDS.245 or Shewanella_baltica_S4_bc04__testmultiplegenomes.RAST.CDS.5873 or Shewanella_baltica_S4_bc04__testmultiplegenomes.RAST.CDS.5874